Prevotella_corporis_DSM_18810 (opencobra/cobratoolbox): Nucleotide sugar metabolism
Organism: Prevotella corporis DSM 18810 = JCM 8529
3 reactions and 4 genes.

- H+ + D-Glucose 1-phosphate + dTTP => Diphosphate + dTDP-glucose(2-) in the cytosol. glucose-1-phosphate thymidylyltransferase (EC 2.7.7.24), encoded by g.207237.CDS.1894.
- dTDP-glucose(2-) => H2O + dTDP-4-dehydro-6-deoxy-alpha-D-glucose(2-) in the cytosol. dTDPglucose 4,6-dehydratase (EC 4.2.1.46), encoded by g.207237.CDS.387 or g.207237.CDS.471.
- dTDP-4-dehydro-6-deoxy-alpha-D-glucose(2-) => dTDP-4-dehydro-6-deoxy-L-mannose(2-) in the cytosol. dTDP-4-dehydrorhamnose 3,5-epimerase (EC 5.1.3.13), encoded by g.207237.CDS.2314.

Genes: g.207237.CDS.1894, g.207237.CDS.2314, g.207237.CDS.387, g.207237.CDS.471